Fructose and mannose metabolism in Lactobacillus acidophilus NCFM
Subsystem of Lactobacillus acidophilus NCFM (Tjmoutinho/Lactobacillus), a genome-scale metabolic model of Lactobacillus acidophilus NCFM. It holds 6 reactions and 6 genes.
The model file names no subsystems; reactions are grouped by the subsystem or pathway that their identifiers have in BiGG, VMH, KEGG or MetaCyc, so a group may be only a fragment of its pathway.

1. ATP:6-deoxy-L-galactose 1-phosphotransferase (rxn02262_c), EC 2.7.1.52
   ATP + L-Fucose <-> ADP + H+ + L-Fucose 1-phosphate  (cytosol)
   Genes: 272621_._13_._peg_._1694

2. ATP:D-fructose 1-phosphotransferase (rxn00627_c), EC 2.7.1.3
   ATP + D-Fructose <-> ADP + H+ + D-fructose-1-phosphate  (cytosol)
   Genes: 272621_._13_._peg_._1589

3. ATP:D-fructose-1-phosphate 6-phosphotransferase (rxn01492_c), EC 2.7.1.56
   ATP + D-fructose-1-phosphate <-> ADP + H+ + D-fructose-1,6-bisphosphate  (cytosol)
   Genes: 272621_._13_._peg_._1694 or 272621_._13_._peg_._1381

4. D-Fructose 1-phosphate D-glyceraldehyde-3-phosphate-lyase (rxn01870_c), EC 4.1.2.13
   D-fructose-1-phosphate <-> Glycerone-phosphate + D-Glyceraldehyde  (cytosol)
   Genes: 272621_._13_._peg_._1519

5. L-Rhamnulose-1-phosphate lactaldehyde-lyase (rxn01621_c), EC 4.1.2.19
   L-Rhamnulose 1-phosphate <-> Glycerone-phosphate + L-Lactaldehyde  (cytosol)
   Genes: 272621_._13_._peg_._573

6. ATP:D-glyceraldehyde 3-phosphotransferase (rxn00780_c), EC 2.7.1.28
   ATP + D-Glyceraldehyde <-> ADP + H+ + Glyceraldehyde3-phosphate  (cytosol)
   Genes: 272621_._13_._peg_._689